One subsystem of SRR9274781.asm1 (Gibbons-Lab/2021_microbiome_course_data), a genome-scale metabolic model of an organism or community that the file does not name: 11 reactions and 4 genes.
The model file names no subsystems; reactions are grouped by the subsystem or pathway that their identifiers have in BiGG, VMH, KEGG or MetaCyc, so a group may be only a fragment of its pathway.

1. TNT nitroreductase 4 Hydroxylamino 2 6 dinitrotoluene
   H+ + 2 NADPH + 2 4 6 Trinitrotoluene -> 4 Hydroxylamino 2 6 dinitrotoluene + H2O + 2 NADP+  (cytosol)
   Genes: k141_3257_283

2. 2 4 6 dinitrotoluene meisenheimer dihydrideTNT derived hydroxylamines condensation
   4 Hydroxylamino 2 6 dinitrotoluene + 2 4 6 trinitrotoluene Meisenheimer dihydride complex -> N N bis 3 5 dinitrotolyl amine + H2O + Nitrite  (cytosol)
   Genes: none (spontaneous)

3. N N bis 3 5 dinitrotolyl  amine extrusion pump
   N N bis 3 5 dinitrotolyl amine [cytosol] + H+ [periplasm] -> N N bis 3 5 dinitrotolyl amine [extracellular space] + H+ [cytosol]
   Genes: k141_2651_13 and k141_3444_15 and k141_675_51

4. TNT nitroreductase 4 Hydroxylamino 2 6 dinitrotoluene
   H+ + 2 NADH + 2 4 6 Trinitrotoluene -> 4 Hydroxylamino 2 6 dinitrotoluene + H2O + 2 NAD+  (cytosol)
   Genes: k141_3257_283

5. TNT nitroreductase 2 Hydroxylamino 4 6 dinitrotoluene
   H+ + 2 NADPH + 2 4 6 Trinitrotoluene -> 2 Hydroxylamino 4 6 dinitrotoluene + H2O + 2 NADP+  (cytosol)
   Genes: k141_3257_283

6. 2 4 6 dinitrotoluene meisenheimer dihydrideTNT derived hydroxylamines condensation
   2 Hydroxylamino 4 6 dinitrotoluene + 2 4 6 trinitrotoluene Meisenheimer dihydride complex -> N 2 methyl 3 5 dinitrophenyl 4 methyl 3 5 dinitroaniline + H2O + Nitrite  (cytosol)
   Genes: none (spontaneous)

7. N  2 methyl 3 5 dinitrophenyl  4 methyl 3 5 dinitroaniline extrusion pump
   N 2 methyl 3 5 dinitrophenyl 4 methyl 3 5 dinitroaniline [cytosol] + H+ [periplasm] -> N 2 methyl 3 5 dinitrophenyl 4 methyl 3 5 dinitroaniline [extracellular space] + H+ [cytosol]
   Genes: k141_2651_13 and k141_3444_15 and k141_675_51

8. TNT nitroreductase 2 Hydroxylamino 4 6 dinitrotoluene
   H+ + 2 NADH + 2 4 6 Trinitrotoluene -> 2 Hydroxylamino 4 6 dinitrotoluene + H2O + 2 NAD+  (cytosol)
   Genes: k141_3257_283

9. TNT nitroreductase Meisenheimer monohydride complex forming
   H+ + NADPH + 2 2 4 6 Trinitrotoluene -> NADP+ + 2 2 4 6 Trinitrotoluene Meisenheimer monohydride complex  (cytosol)

10. TNT nitroreductase Meisenheimer dihydride complex forming
   H+ + NADPH + 2 2 4 6 Trinitrotoluene Meisenheimer monohydride complex -> NADP+ + 2 2 4 6 trinitrotoluene Meisenheimer dihydride complex  (cytosol)

11. 2 4 6 trinitrotoluene extrusion pump
   H+ [periplasm] + 2 4 6 Trinitrotoluene [cytosol] -> H+ [cytosol] + 2 4 6 Trinitrotoluene [extracellular space]
   Genes: k141_2651_13 and k141_3444_15 and k141_675_51

Genes: k141_2651_13, k141_3444_15, k141_675_51, k141_3257_283

Subsystem: Xenobiotic tolerance